Valine, leucine and isoleucine degradation in Oenococcus oeni PSU-1
Subsystem of KBase model GCF_000014385.1, a genome-scale metabolic model of Oenococcus oeni PSU-1. It holds 8 reactions and 2 genes.
The model file names no subsystems; reactions are grouped by the subsystem or pathway that their identifiers have in BiGG, VMH, KEGG or MetaCyc, so a group may be only a fragment of its pathway.

reaction | equation | compartment | EC | gene rule | PMID
rxn01575_c0: L-Isoleucine:2-oxoglutarate aminotransferase | 2-Oxoglutarate + L-Isoleucine ⇌ L-Glutamate + 3MOP | cytosol | 2.6.1.42 | OEOE_RS06245 | -
rxn00903_c0: L-Valine:2-oxoglutarate aminotransferase | 2-Oxoglutarate + L-Valine ⇌ L-Glutamate + 3-Methyl-2-oxobutanoate | cytosol | 2.6.1.42, 2.6.1.6 | OEOE_RS06245 | -
rxn00806_c0: L-Leucine:2-oxoglutarate aminotransferase | 2-Oxoglutarate + L-Leucine ⇌ L-Glutamate + 4MOP | cytosol | 2.6.1.42, 2.6.1.6, 2.6.1.67 | OEOE_RS06245 | -
rxn00676_c0: acetyl-CoA:propanoyl-CoA 2-C-acetyltransferase | Acetyl-CoA + Propionyl-CoA ⇌ CoA + 2-Methylacetoacetyl-CoA | cytosol | 2.3.1.16, 2.3.1.9 | OEOE_RS02520 | -
rxn02933_c0: (2S,3S)-3-hydroxy-2-methylbutanoyl-CoA:NAD+ oxidoreductase | NADH + H+ + 2-Methylacetoacetyl-CoA → NAD + 2-methyl-3-hydroxy-butyryl-CoA | cytosol | 1.1.1.178, 1.1.1.35 | - | -
rxn02934_c0: (2S,3S)-3-Hydroxy-2-methylbutanoyl-CoA hydro-liase | 2-methyl-3-hydroxy-butyryl-CoA → H2O + Tiglyl-CoA | cytosol | 4.2.1.17 | - | -
rxn01504_c0: (S)-3-Hydroxy-3-methylglutaryl-CoA hydro-lyase (trans-3-methylglutaconyl-CoA-forming) | HMG-CoA → H2O + 3-Methylglutaconyl-CoA | cytosol | 4.2.1.18 | - | -
rxn02889_c0: 3-Methylcrotonoyl-CoA:carbon-dioxide ligase (ADP-forming) | ADP + Phosphate + H+ + 3-Methylglutaconyl-CoA → ATP + H2CO3 + Dimethylacryloyl-CoA | cytosol | 6.4.1.4 | - | -

Genes: OEOE_RS06245, OEOE_RS02520